One subsystem of 1958820.0 (lanl/friendlyNets), a genome-scale metabolic model of Bacteroidales bacterium Phil12: 3 reactions and 2 genes.
The model file names no subsystems; reactions are grouped by the subsystem or pathway that their identifiers have in BiGG, VMH, KEGG or MetaCyc, so a group may be only a fragment of its pathway.

- NADP + Glycerol-3-phosphate <=> NADPH + H+ + Glycerone-phosphate in the cytosol. sn-Glycerol-3-phosphate:NADP+ 2-oxidoreductase (EC 1.1.1.94), encoded by MDA3822087.1.
- NAD + Glycerol-3-phosphate <=> NADH + H+ + Glycerone-phosphate in the cytosol. sn-Glycerol-3-phosphate:NAD+ 2-oxidoreductase (EC 1.1.1.8, 1.1.1.94), encoded by MDA3822087.1.
- FAD + H+ + Glycerol-3-phosphate <=> Glycerone-phosphate + FADH2 in the cytosol. sn-Glycerol-3-phosphate:(acceptor) 2-oxidoreductase (EC 1.1.5.3, 1.1.99.5), encoded by MDA3821219.1.

Subsystem: Glycerophospholipid metabolism